Phosphatidylethanolamine Biosynthesis PE(22:0/22:4(7Z,10Z,13Z,16Z)) (SMP0087873, PW088892)

Organism: Rattus norvegicus
Category: Metabolite Pathway / Metabolic
Propagated by homology from PW016530

Summary
Phosphatidylethanolamines (PE) are a class of phospholipids that incorporate a phosphoric acid headgroup into a diacylglycerol backbone. They are the second most abundant phospholipid in eukaryotic cell membranes, and contrary to phosphatidylcholine, it is concentrated with phosphatidylserine in the cell membrane's inner leaflet. In the visualization, all enzymes that are dark green in colour are membrane-localized. The first pathway synthesizes phosphatidylethanolamine from ethanolamine via the Kennedy pathway. First, the cytosol-localized enzyme choline/ethanolamine kinase catalyzes the conversion of choline into phosphocholine. Second, choline-phosphate cytidylyltransferase, localized to the endoplasmic reticulum membrane, catalyzes the conversion of phosphocholine to CDP-choline. Last, choline/ethanolaminephosphotransferase catalyzes phosphatidylcholine biosynthesis from CDP-choline. It requires either magnesium or manganese ions as cofactors. Phosphatidylethanolamine is also synthesized from phosphatidylserine at the mitochondrial inner membrane by phosphatidylserine decarboxylase. Phosphatidylserine, itself, is synthesized using a base-exchange reaction with phosphatidylcholine. This reaction is catalyzed by phosphatidylserine synthase which is located in the endoplasmic reticulum membrane.

Steps
1. PC(22:0/22:4(7Z,10Z,13Z,16Z)) + L-Serine => PS(22:0/22:4(7Z,10Z,13Z,16Z)) + Choline; catalyst: Phosphatidylserine synthase 1 (Ptdss1); EC 2.7.8.-
2. Transport: PS(22:0/22:4(7Z,10Z,13Z,16Z)) [Endoplasmic Reticulum Membrane] => PS(22:0/22:4(7Z,10Z,13Z,16Z)) [Mitochondrial Inner Membrane]
3. PS(22:0/22:4(7Z,10Z,13Z,16Z)) => PE(22:0/22:4(7Z,10Z,13Z,16Z)) + Carbon dioxide; catalyst: Phosphatidylserine decarboxylase proenzyme, mitochondrial (Pisd)
4. Transport: PE(22:0/22:4(7Z,10Z,13Z,16Z)) [Endoplasmic Reticulum Membrane] => PE(22:0/22:4(7Z,10Z,13Z,16Z)) [Mitochondrial Inner Membrane]
5. Ethanolamine + Adenosine triphosphate => Adenosine diphosphate + Hydrogen Ion + O-Phosphoethanolamine; catalyst: Choline/ethanolamine kinase (Chka); EC 2.7.1.82
6. Cytidine triphosphate + O-Phosphoethanolamine => CDP-Ethanolamine + Pyrophosphate; catalyst: Ethanolamine-phosphate cytidylyltransferase (Pcyt2); EC 2.7.7.14
7. DG(22:0/22:4(7Z,10Z,13Z,16Z)/0:0) + CDP-Ethanolamine => Cytidine monophosphate + PE(22:0/22:4(7Z,10Z,13Z,16Z)); catalyst: Cholinephosphotransferase 1 (Chpt1)

Linked pathways
Phosphatidylcholine Biosynthesis via PC(22:0/22:4(7Z,10Z,13Z,16Z))

Proteins
Phosphatidylserine decarboxylase proenzyme, mitochondrial (Pisd, D3ZAW2); Phosphatidylserine synthase 1 (Ptdss1, Q5PQL5); Ethanolamine-phosphate cytidylyltransferase (Pcyt2, O88637); Choline kinase alpha (Chka, Q01134); Cholinephosphotransferase 1 (Chpt1, Q66H21)

Metabolites
Adenosine diphosphate; Adenosine triphosphate; CDP-Ethanolamine; Carbon dioxide; Choline; Cytidine monophosphate; Cytidine triphosphate; DG(22:0/22:4(7Z,10Z,13Z,16Z)/0:0); Ethanolamine; Hydrogen Ion; L-Serine; O-Phosphoethanolamine; PC(22:0/22:4(7Z,10Z,13Z,16Z)); PE(22:0/22:4(7Z,10Z,13Z,16Z)); PS(22:0/22:4(7Z,10Z,13Z,16Z)); Pyrophosphate

References
PMID 15057822, PMID 15632090, PMID 22673903, PMID 15489334, PMID 6862014, PMID 2618245